Cardiolipin Biosynthesis CL(20:4(5Z,8Z,11Z,14Z)/20:1(11Z)/18:2(9Z,12Z)/18:2(9Z,12Z)) (SMP0079892, PW080908)

Organism: Bos taurus
Category: Metabolite Pathway / Metabolic
Propagated by homology from SMP0029694

Description
Cardiolipin (CL) is an important component of the inner mitochondrial membrane where it constitutes about 20% of the total lipid composition. It is essential for the optimal function of numerous enzymes that are involved in mitochondrial energy metabolism. (Wikipedia) Cardiolipin biosynthesis occurs mainly in the mitochondria, but there also exists an alternative synthesis route for CDP-diacylglycerol that takes place in the endoplasmic reticulum. This second route may supplement this pathway. All membrane-localized enzymes are coloured dark green in the image. First, dihydroxyacetone phosphate (or glycerone phosphate) from glycolysis is used by the cytosolic enzyme glycerol-3-phosphate dehydrogenase [NAD(+)] to synthesize sn-glycerol 3-phosphate. Second, the mitochondrial outer membrane enzyme glycerol-3-phosphate acyltransferase esterifies an acyl-group to the sn-1 position of sn-glycerol 3-phosphate to form 1-acyl-sn-glycerol 3-phosphate (lysophosphatidic acid or LPA). Third, the enzyme 1-acyl-sn-glycerol-3-phosphate acyltransferase converts LPA into phosphatidic acid (PA or 1,2-diacyl-sn-glycerol 3-phosphate) by esterifying an acyl-group to the sn-2 position of the glycerol backbone. PA is then transferred to the inner mitochondrial membrane to continue cardiolipin synthesis. Fourth, magnesium-dependent phosphatidate cytidylyltransferase catalyzes the conversion of PA into CDP-diacylglycerol. Fifth, CDP-diacylglycerol--glycerol-3-phosphate 3-phosphatidyltransferase synthesizes phosphatidylglycerophosphate (PGP). Sixth, phosphatidylglycerophosphatase and protein-tyrosine phosphatase dephosphorylates PGP to form phosphatidylglycerol (PG). Last, cardiolipin synthase catalyzes the synthesis of cardiolipin by transferring a phosphatidyl group from a second CDP-diacylglycerol to PG. It requires a divalent metal cation cofactor.

Proteins
Glycerol-3-phosphate dehydrogenase [NAD(+)], cytoplasmic (GPD1, Q5EA88); Phosphatidate cytidylyltransferase 2 (CDS2, A0JNC1); Dihydroxyacetone phosphate acyltransferase (GNPAT, A4IF87); CDP-diacylglycerol--glycerol-3-phosphate 3-phosphatidyltransferase, mitochondrial (PGS1, Q2KJ28); CRLS1 protein (CRLS1, A5PJS7); Protein tyrosine phosphatase, mitochondrial 1 (PTPMT1, Q2NKZ7); 1-acyl-sn-glycerol-3-phosphate acyltransferase delta (AGPAT4, Q5E9R2)

Metabolites
Arachidonyl-CoA; CDP-DG(18:2(9Z,12Z)/18:2(9Z,12Z)); CDP-DG(20:4(5Z,8Z,11Z,14Z)/20:1(11Z)); CL(20:4(5Z,8Z,11Z,14Z)/20:1(11Z)/18:2(9Z,12Z)/18:2(9Z,12Z)); Coenzyme A; Cytidine monophosphate; Cytidine triphosphate; Dihydroxyacetone phosphate; Glycerol 3-phosphate; Gondoyl-CoA; Hydrogen Ion; LPA(20:4(5Z,8Z,11Z,14Z)/0:0); NAD; NADH; PA(20:4(5Z,8Z,11Z,14Z)/20:1(11Z)); PG(20:4(5Z,8Z,11Z,14Z)/20:1(11Z)); PGP(20:4(5Z,8Z,11Z,14Z)/20:1(11Z)); Phosphate; Pyrophosphate; Water

Reactions
1. NADH + Dihydroxyacetone phosphate + Hydrogen Ion => NAD + Glycerol 3-phosphate; catalyst: Glycerol-3-phosphate dehydrogenase [NAD(+)], cytoplasmic (GPD1)
2. Arachidonyl-CoA + Glycerol 3-phosphate => Coenzyme A + LPA(20:4(5Z,8Z,11Z,14Z)/0:0); catalyst: Dihydroxyacetone phosphate acyltransferase (GNPAT)
3. Gondoyl-CoA + LPA(20:4(5Z,8Z,11Z,14Z)/0:0) => Coenzyme A + PA(20:4(5Z,8Z,11Z,14Z)/20:1(11Z)); catalyst: 1-acyl-sn-glycerol-3-phosphate acyltransferase delta (AGPAT4)
4. Transport: PA(20:4(5Z,8Z,11Z,14Z)/20:1(11Z)) [Mitochondrial Outer Membrane] => PA(20:4(5Z,8Z,11Z,14Z)/20:1(11Z)) [Mitochondrial Inner Membrane]
5. Cytidine triphosphate + PA(20:4(5Z,8Z,11Z,14Z)/20:1(11Z)) => CDP-DG(20:4(5Z,8Z,11Z,14Z)/20:1(11Z)) + Pyrophosphate; catalyst: Phosphatidate cytidylyltransferase 2 (CDS2); EC 2.7.7.41
6. CDP-DG(20:4(5Z,8Z,11Z,14Z)/20:1(11Z)) + Glycerol 3-phosphate => Cytidine monophosphate + PGP(20:4(5Z,8Z,11Z,14Z)/20:1(11Z)); catalyst: CDP-diacylglycerol--glycerol-3-phosphate 3-phosphatidyltransferase, mitochondrial (PGS1); EC 2.7.8.5
7. Water + PGP(20:4(5Z,8Z,11Z,14Z)/20:1(11Z)) => PG(20:4(5Z,8Z,11Z,14Z)/20:1(11Z)) + Phosphate; catalyst: Protein tyrosine phosphatase, mitochondrial 1 (PTPMT1)
8. CDP-DG(18:2(9Z,12Z)/18:2(9Z,12Z)) + PG(20:4(5Z,8Z,11Z,14Z)/20:1(11Z)) => Cytidine monophosphate + CL(20:4(5Z,8Z,11Z,14Z)/20:1(11Z)/18:2(9Z,12Z)/18:2(9Z,12Z)); catalyst: CRLS1 protein (CRLS1)

Linked pathways
Glycolysis via Dihydroxyacetone phosphate

References
PMID 22409430, PMID 16305752, PMID 19393038